Purine and Pyrimidine Biosynthesis in Escherichia coli str. K-12 substr. MG1655
Subsystem of Reference model ecol, a genome-scale metabolic model of Escherichia coli str. K-12 substr. MG1655. It holds 25 reactions and 22 genes.
The model file names no subsystems; reactions are grouped by the subsystem or pathway that their identifiers have in BiGG, VMH, KEGG or MetaCyc, so a group may be only a fragment of its pathway.

reaction | equation | compartment | EC | gene rule | PMID
AIRC3: phosphoribosylaminoimidazole carboxylase (mutase rxn) | 5-amino-1-(5-phospho-D-ribosyl)imidazole-4-carboxylate ⇌ 5-phosphoribosyl-5-carboxyaminoimidazole | cytoplasm | 5.4.99.18 | purE [b0523] | -
ASPCT: aspartate carbamoyltransferase | L-Aspartate + Carbamoyl phosphate → N-Carbamoyl-L-aspartate + H+ + Phosphate | cytoplasm | 2.1.3.2 | (pyrI [b4244] and pyrB [b4245]) or pyrB [b4245] | -
DHORTS: dihydroorotase | (S)-Dihydroorotate + H2O ⇌ N-Carbamoyl-L-aspartate + H+ | cytoplasm | 3.5.2.3 | pyrC [b1062] | -
CTPS2: CTP synthase (glutamine) | ATP + L-Glutamine + H2O + UTP → ADP + CTP + L-Glutamate + 2 H+ + Phosphate | cytoplasm | 6.3.4.2 | pyrG [b2780] | -
DHORD2: dihydoorotic acid dehydrogenase (quinone8) | (S)-Dihydroorotate + Ubiquinone-8 → Orotate + Ubiquinol-8 | cytoplasm | 1.3.3.1 | pyrD [b0945] | -
ORPT: orotate phosphoribosyltransferase | Orotidine 5'-phosphate + Diphosphate ⇌ Orotate + 5-Phospho-alpha-D-ribose 1-diphosphate | cytoplasm | 2.4.2.10 | pyrE [b3642] | -
GLUPRT: glutamine phosphoribosyldiphosphate amidotransferase | L-Glutamine + H2O + 5-Phospho-alpha-D-ribose 1-diphosphate → L-Glutamate + Diphosphate + 5-Phospho-beta-D-ribosylamine | cytoplasm | 2.4.2.14 | purF [b2312] | -
PRAGSr: phosphoribosylglycinamide synthase | ATP + Glycine + 5-Phospho-beta-D-ribosylamine ⇌ ADP + N1-(5-Phospho-D-ribosyl)glycinamide + H+ + Phosphate | cytoplasm | 6.3.4.13 | purD [b4005] | -
GARFT: phosphoribosylglycinamide formyltransferase | 10-Formyltetrahydrofolate + N1-(5-Phospho-D-ribosyl)glycinamide ⇌ N2-Formyl-N1-(5-phospho-D-ribosyl)glycinamide + H+ + 5,6,7,8-Tetrahydrofolate | cytoplasm | 2.1.2.2 | purN [b2500] | -
PRFGS: phosphoribosylformylglycinamidine synthase | ATP + N2-Formyl-N1-(5-phospho-D-ribosyl)glycinamide + L-Glutamine + H2O → ADP + 2-(Formamido)-N1-(5-phospho-D-ribosyl)acetamidine + L-Glutamate + H+ + Phosphate | cytoplasm | 6.3.5.3 | purL [b2557] | -
PRAIS: phosphoribosylaminoimidazole synthase | ATP + 2-(Formamido)-N1-(5-phospho-D-ribosyl)acetamidine → ADP + 5-amino-1-(5-phospho-D-ribosyl)imidazole + 2 H+ + Phosphate | cytoplasm | 6.3.3.1 | purM [b2499] | -
AIRC2: phosphoribosylaminoimidazole carboxylase | 5-amino-1-(5-phospho-D-ribosyl)imidazole + ATP + Bicarbonate → 5-phosphoribosyl-5-carboxyaminoimidazole + ADP + H+ + Phosphate | cytoplasm | 6.3.4.18 | purK [b0522] | -
AICART: phosphoribosylaminoimidazolecarboxamide formyltransferase | 10-Formyltetrahydrofolate + 5-Amino-1-(5-Phospho-D-ribosyl)imidazole-4-carboxamide ⇌ 5-Formamido-1-(5-phospho-D-ribosyl)imidazole-4-carboxamide + 5,6,7,8-Tetrahydrofolate | cytoplasm | 2.1.2.3 | purH [b4006] | -
IMPC: IMP cyclohydrolase | H2O + IMP ⇌ 5-Formamido-1-(5-phospho-D-ribosyl)imidazole-4-carboxamide | cytoplasm | 3.5.4.10 | purH [b4006] | -
GART: GAR transformylase-T | ATP + Formate + N1-(5-Phospho-D-ribosyl)glycinamide → ADP + N2-Formyl-N1-(5-phospho-D-ribosyl)glycinamide + H+ + Phosphate | cytoplasm | 2.1.2, 2.1.2.- | purT [b1849] | -
DHORD5: dihydroorotic acid (menaquinone-8) | (S)-Dihydroorotate + Menaquinone 8 → Menaquinol 8 + Orotate | cytoplasm | 1.3.3.1 | pyrD [b0945] | -
OMPDC: orotidine-5'-phosphate decarboxylase | H+ + Orotidine 5'-phosphate → CO2 + UMP | cytoplasm | 4.1.1.23 | pyrF [b1281] | -
PRASCSi: phosphoribosylaminoimidazolesuccinocarboxamide synthase | 5-amino-1-(5-phospho-D-ribosyl)imidazole-4-carboxylate + L-Aspartate + ATP → (S)-2-[5-Amino-1-(5-phospho-D-ribosyl)imidazole-4-carboxamido]succinate + ADP + H+ + Phosphate | cytoplasm | 6.3.2.6 | purC [b2476] | -
ADSL2r: adenylosuccinate lyase | (S)-2-[5-Amino-1-(5-phospho-D-ribosyl)imidazole-4-carboxamido]succinate ⇌ 5-Amino-1-(5-Phospho-D-ribosyl)imidazole-4-carboxamide + Fumarate | cytoplasm | 4.3.2.2 | purB [b1131] | -
ADSL1r: adenylsuccinate lyase | N6-(1,2-Dicarboxyethyl)-AMP ⇌ AMP + Fumarate | cytoplasm | 4.3.2.2 | purB [b1131] | -
DHORDfum: Fumarate dependent DHORD | (S)-Dihydroorotate + Fumarate → Orotate + Succinate | cytoplasm | 1.3.98.1 | - | -
ADSS: adenylosuccinate synthase | L-Aspartate + GTP + IMP → N6-(1,2-Dicarboxyethyl)-AMP + GDP + 2 H+ + Phosphate | cytoplasm | 6.3.4.4 | purA [b4177] | -
GMPR: GMP reductase | GMP + 2 H+ + NADPH → IMP + NADP+ + Ammonium | cytoplasm | 1.7.1.7 | guaC [b0104] | -
IMPD: IMP dehydrogenase | H2O + IMP + NAD+ → H+ + NADH + Xanthosine 5'-phosphate | cytoplasm | 1.1.1.205 | guaB [b2508] | -
GMPS2: GMP synthase | ATP + L-Glutamine + H2O + Xanthosine 5'-phosphate → AMP + L-Glutamate + GMP + 2 H+ + Diphosphate | cytoplasm | 6.3.5.2 | guaA [b2507] | -